Fatty acid synthesis in Desulfovibrio sp.
Subsystem of Desulfovibrio sp. 3_1_syn3 (cgj-tang/MAMBO_MCMC_run), a genome-scale metabolic model of Desulfovibrio sp.. It holds 79 reactions and 18 genes.
The model file names no subsystems; reactions are grouped by the subsystem or pathway that their identifiers have in BiGG, VMH, KEGG or MetaCyc, so a group may be only a fragment of its pathway.

1. 2-methylpropionyl-ACPmalonyl-[acyl-carrier-protein] C-acyltransferase (decarboxylating), EC 2.3.1.41
   2-methylpropionyl-ACP,isobutyryl-ACP + H+ + Malonyl-[acyl-carrier protein] → 4-methyl-3-oxo-pentanoyl-ACP + acyl carrier protein + CO2  (cytosol)
   Genes: (0000000.0.peg.1536 and 0000000.0.peg.1740 and 0000000.0.peg.1744 and 0000000.0.peg.2846) or (0000000.0.peg.1536 and 0000000.0.peg.2846) or (0000000.0.peg.1740 and 0000000.0.peg.1744)

2. 4-methyl-3-oxo-pentanoyl-ACPNADP+ oxidoreductase, EC 1.1.1.100
   4-methyl-3-oxo-pentanoyl-ACP + H+ + NADPH ⇌ 4-methyl-3-hydroxy-pentanoyl-ACP + NADP+  (cytosol)
   Genes: 0000000.0.peg.1742 or 0000000.0.peg.68

3. 4-methyl-3-hydroxy-pentanoyl-ACP hydro-lyase, EC 4.2.1.59
   4-methyl-3-hydroxy-pentanoyl-ACP → 4-methyl-trans-pent-2-enoyl-ACP + H2O  (cytosol)
   Genes: 0000000.0.peg.2611

4. 4-methyl-trans-pent-2-enoyl-ACPNAD+ oxidoreductase (A-specific), EC 1.3.1.9
   4-methyl-trans-pent-2-enoyl-ACP + H+ + NADH → 4-methyl-pentanoyl-ACP + NAD+  (cytosol)
   Genes: 0000000.0.peg.2005

5. 4-methyl-pentanoyl-ACPmalonyl-[acyl-carrier-protein] C-acyltransferase (decarboxylating), EC 2.3.1.41
   4-methyl-pentanoyl-ACP + H+ + Malonyl-[acyl-carrier protein] → 6-methyl-3-oxo-heptanoyl-ACP + acyl carrier protein + CO2  (cytosol)
   Genes: (0000000.0.peg.1536 and 0000000.0.peg.1740 and 0000000.0.peg.1744 and 0000000.0.peg.2846) or (0000000.0.peg.1536 and 0000000.0.peg.2846) or (0000000.0.peg.1740 and 0000000.0.peg.1744)

6. 6-methyl-3-oxo-heptanoyl-ACPNADP+ oxidoreductase, EC 1.1.1.100
   6-methyl-3-oxo-heptanoyl-ACP + H+ + NADPH ⇌ 6-methyl-3-hydroxy-heptanoyl-ACP + NADP+  (cytosol)
   Genes: 0000000.0.peg.1742 or 0000000.0.peg.68

7. 6-methyl-3-hydroxy-heptanoyl-ACP hydro-lyase, EC 4.2.1.59
   6-methyl-3-hydroxy-heptanoyl-ACP → 6-methyl-trans-hept-2-enoyl-ACP + H2O  (cytosol)
   Genes: 0000000.0.peg.2611

8. 6-methyl-trans-hept-2-enoyl-ACPNAD+ oxidoreductase (A-specific), EC 1.3.1.9
   6-methyl-trans-hept-2-enoyl-ACP + H+ + NADH → 6-methyl-heptanoyl-ACP + NAD+  (cytosol)
   Genes: 0000000.0.peg.2005

9. 6-methyl-heptanoyl-ACPmalonyl-[acyl-carrier-protein] C-acyltransferase (decarboxylating), EC 2.3.1.41
   6-methyl-heptanoyl-ACP + H+ + Malonyl-[acyl-carrier protein] → 8-methyl-3-oxo-nonanoyl-ACP + acyl carrier protein + CO2  (cytosol)
   Genes: (0000000.0.peg.1536 and 0000000.0.peg.1740 and 0000000.0.peg.1744 and 0000000.0.peg.2846) or (0000000.0.peg.1536 and 0000000.0.peg.2846) or (0000000.0.peg.1740 and 0000000.0.peg.1744)

10. 8-methyl-3-oxo-nonanoyl-ACPNADP+ oxidoreductase, EC 1.1.1.100
   8-methyl-3-oxo-nonanoyl-ACP + H+ + NADPH ⇌ 8-methyl-3-hydroxy-nonanoyl-ACP + NADP+  (cytosol)
   Genes: 0000000.0.peg.1742 or 0000000.0.peg.68

11. 8-methyl-3-hydroxy-nonanoyl-ACP hydro-lyase, EC 4.2.1.59
   8-methyl-3-hydroxy-nonanoyl-ACP → 8-methyl-trans-non-2-enoyl-ACP + H2O  (cytosol)
   Genes: 0000000.0.peg.2611

12. 8-methyl-trans-non-2-enoyl-ACPNAD+ oxidoreductase (A-specific), EC 1.3.1.9
   8-methyl-trans-non-2-enoyl-ACP + H+ + NADH → 8-methyl-nonanoyl-ACP + NAD+  (cytosol)
   Genes: 0000000.0.peg.2005

13. 8-methyl-nonanoyl-ACPmalonyl-[acyl-carrier-protein] C-acyltransferase (decarboxylating), EC 2.3.1.41
   8-methyl-nonanoyl-ACP + H+ + Malonyl-[acyl-carrier protein] → 10-methyl-3-oxo-undecanoyl-ACP + acyl carrier protein + CO2  (cytosol)
   Genes: (0000000.0.peg.1536 and 0000000.0.peg.1740 and 0000000.0.peg.1744 and 0000000.0.peg.2846) or (0000000.0.peg.1536 and 0000000.0.peg.2846) or (0000000.0.peg.1740 and 0000000.0.peg.1744)

14. 10-methyl-3-oxo-undecanoyl-ACPNADP+ oxidoreductase, EC 1.1.1.100
   10-methyl-3-oxo-undecanoyl-ACP + H+ + NADPH ⇌ 10-methyl-3-hydroxy-undecanoyl-ACP + NADP+  (cytosol)
   Genes: 0000000.0.peg.1742 or 0000000.0.peg.68

15. 10-methyl-3-hydroxy-undecanoyl-ACP hydro-lyase, EC 4.2.1.59
   10-methyl-3-hydroxy-undecanoyl-ACP → 10-methyl-trans-undec-2-enoyl-ACP + H2O  (cytosol)
   Genes: 0000000.0.peg.2611

16. 10-methyl-trans-undec-2-enoyl-ACPNAD+ oxidoreductase (A-specific), EC 1.3.1.9
   10-methyl-trans-undec-2-enoyl-ACP + H+ + NADH → 10-methyl-undecanoyl-ACP + NAD+  (cytosol)
   Genes: 0000000.0.peg.2005

17. 10-methyl-undecanoyl-ACPmalonyl-[acyl-carrier-protein] C-acyltransferase (decarboxylating), EC 2.3.1.41
   10-methyl-undecanoyl-ACP + H+ + Malonyl-[acyl-carrier protein] → 12-methyl-3-oxo-tridecanoyl-ACP + acyl carrier protein + CO2  (cytosol)
   Genes: (0000000.0.peg.1536 and 0000000.0.peg.1740 and 0000000.0.peg.1744 and 0000000.0.peg.2846) or (0000000.0.peg.1536 and 0000000.0.peg.2846) or (0000000.0.peg.1740 and 0000000.0.peg.1744)

18. 12-methyl-3-oxo-tridecanoyl-ACPNADP+ oxidoreductase, EC 1.1.1.100
   12-methyl-3-oxo-tridecanoyl-ACP + H+ + NADPH ⇌ 12-methyl-3-hydroxy-tridecanoyl-ACP + NADP+  (cytosol)
   Genes: 0000000.0.peg.1742 or 0000000.0.peg.68

19. 12-methyl-3-hydroxy-tridecanoyl-ACP hydro-lyase, EC 4.2.1.59
   12-methyl-3-hydroxy-tridecanoyl-ACP → 12-methyl-trans-tridec-2-enoyl-ACP + H2O  (cytosol)
   Genes: 0000000.0.peg.2611

20. 12-methyl-trans-tridec-2-enoyl-ACPNAD+ oxidoreductase (A-specific), EC 1.3.1.9
   12-methyl-trans-tridec-2-enoyl-ACP + H+ + NADH → 12-methyl-tridecanoyl-ACP + NAD+  (cytosol)
   Genes: 0000000.0.peg.2005

21. 12-methyl-tridecanoyl-ACPmalonyl-[acyl-carrier-protein] C-acyltransferase (decarboxylating), EC 2.3.1.41
   12-methyl-tridecanoyl-ACP + H+ + Malonyl-[acyl-carrier protein] → 14-methyl-3-oxo-pentadecanoyl-ACP + acyl carrier protein + CO2  (cytosol)
   Genes: (0000000.0.peg.1536 and 0000000.0.peg.1740 and 0000000.0.peg.1744 and 0000000.0.peg.2846) or (0000000.0.peg.1536 and 0000000.0.peg.2846) or (0000000.0.peg.1740 and 0000000.0.peg.1744)

22. 14-methyl-3-oxo-pentadecanoyl-ACPNADP+ oxidoreductase, EC 1.1.1.100
   14-methyl-3-oxo-pentadecanoyl-ACP + H+ + NADPH ⇌ 14-methyl-3-hydroxy-pentadecanoyl-ACP + NADP+  (cytosol)
   Genes: 0000000.0.peg.1742 or 0000000.0.peg.68

23. 14-methyl-3-hydroxy-pentadecanoyl-ACP hydro-lyase, EC 4.2.1.59
   14-methyl-3-hydroxy-pentadecanoyl-ACP → 14-methyl-trans-pentadec-2-enoyl-ACP + H2O  (cytosol)
   Genes: 0000000.0.peg.2611

24. 14-methyl-trans-pentadec-2-enoyl-ACPNAD+ oxidoreductase (A-specific), EC 1.3.1.9
   14-methyl-trans-pentadec-2-enoyl-ACP + H+ + NADH → 14-methyl-pentadecanoyl-ACP + NAD+  (cytosol)
   Genes: 0000000.0.peg.2005

25. 3-methylbutanoyl-ACPmalonyl-[acyl-carrier-protein] C-acyltransferase (decarboxylating), EC 2.3.1.41
   3-methylbutanoyl-ACP,isovaleryl-ACP + H+ + Malonyl-[acyl-carrier protein] → 5-methyl-3-oxo-hexanoyl-ACP + acyl carrier protein + CO2  (cytosol)
   Genes: (0000000.0.peg.1536 and 0000000.0.peg.1740 and 0000000.0.peg.1744 and 0000000.0.peg.2846) or (0000000.0.peg.1536 and 0000000.0.peg.2846) or (0000000.0.peg.1740 and 0000000.0.peg.1744)

26. 5-methyl-3-oxo-hexanoyl-ACPNADP+ oxidoreductase, EC 1.1.1.100
   5-methyl-3-oxo-hexanoyl-ACP + H+ + NADPH ⇌ 5-methyl-3-hydroxy-hexanoyl-ACP + NADP+  (cytosol)
   Genes: 0000000.0.peg.1742 or 0000000.0.peg.68

27. 5-methyl-3-hydroxy-hexanoyl-ACP hydro-lyase, EC 4.2.1.59
   5-methyl-3-hydroxy-hexanoyl-ACP → 5-methyl-trans-hex-2-enoyl-ACP + H2O  (cytosol)
   Genes: 0000000.0.peg.2611

28. 5-methyl-trans-hex-2-enoyl-ACPNAD+ oxidoreductase (A-specific), EC 1.3.1.9
   5-methyl-trans-hex-2-enoyl-ACP + H+ + NADH → 5-methyl-hexanoyl-ACP + NAD+  (cytosol)
   Genes: 0000000.0.peg.2005

29. 5-methyl-hexanoyl-ACPmalonyl-[acyl-carrier-protein] C-acyltransferase (decarboxylating), EC 2.3.1.41
   5-methyl-hexanoyl-ACP + H+ + Malonyl-[acyl-carrier protein] → 7-methyl-3-oxo-octanoyl-ACP + acyl carrier protein + CO2  (cytosol)
   Genes: (0000000.0.peg.1536 and 0000000.0.peg.1740 and 0000000.0.peg.1744 and 0000000.0.peg.2846) or (0000000.0.peg.1536 and 0000000.0.peg.2846) or (0000000.0.peg.1740 and 0000000.0.peg.1744)

30. 7-methyl-3-oxo-octanoyl-ACPNADP+ oxidoreductase, EC 1.1.1.100
   7-methyl-3-oxo-octanoyl-ACP + H+ + NADPH ⇌ 7-methyl-3-hydroxy-octanoyl-ACP + NADP+  (cytosol)
   Genes: 0000000.0.peg.1742 or 0000000.0.peg.68

31. 7-methyl-3-hydroxy-octanoyl-ACP hydro-lyase, EC 4.2.1.59
   7-methyl-3-hydroxy-octanoyl-ACP → 7-methyl-trans-oct-2-enoyl-ACP + H2O  (cytosol)
   Genes: 0000000.0.peg.2611

32. 7-methyl-trans-oct-2-enoyl-ACPNAD+ oxidoreductase (A-specific), EC 1.3.1.9
   7-methyl-trans-oct-2-enoyl-ACP + H+ + NADH → 7-methyl-octanoyl-ACP + NAD+  (cytosol)
   Genes: 0000000.0.peg.2005

33. 7-methyl-octanoyl-ACPmalonyl-[acyl-carrier-protein] C-acyltransferase (decarboxylating), EC 2.3.1.41
   7-methyl-octanoyl-ACP + H+ + Malonyl-[acyl-carrier protein] → 9-methyl-3-oxo-decanoyl-ACP + acyl carrier protein + CO2  (cytosol)
   Genes: (0000000.0.peg.1536 and 0000000.0.peg.1740 and 0000000.0.peg.1744 and 0000000.0.peg.2846) or (0000000.0.peg.1536 and 0000000.0.peg.2846) or (0000000.0.peg.1740 and 0000000.0.peg.1744)

34. 9-methyl-3-oxo-decanoyl-ACPNADP+ oxidoreductase, EC 1.1.1.100
   9-methyl-3-oxo-decanoyl-ACP + H+ + NADPH ⇌ 9-methyl-3-hydroxy-decanoyl-ACP + NADP+  (cytosol)
   Genes: 0000000.0.peg.1742 or 0000000.0.peg.68

35. 9-methyl-3-hydroxy-decanoyl-ACP hydro-lyase, EC 4.2.1.59
   9-methyl-3-hydroxy-decanoyl-ACP → 9-methyl-trans-dec-2-enoyl-ACP + H2O  (cytosol)
   Genes: 0000000.0.peg.2611

36. 9-methyl-trans-dec-2-enoyl-ACPNAD+ oxidoreductase (A-specific), EC 1.3.1.9
   9-methyl-trans-dec-2-enoyl-ACP + H+ + NADH → 9-methyl-decanoyl-ACP + NAD+  (cytosol)
   Genes: 0000000.0.peg.2005

37. 9-methyl-decanoyl-ACPmalonyl-[acyl-carrier-protein] C-acyltransferase (decarboxylating), EC 2.3.1.41
   9-methyl-decanoyl-ACP + H+ + Malonyl-[acyl-carrier protein] → 11-methyl-3-oxo-dodecanoyl-ACP + acyl carrier protein + CO2  (cytosol)
   Genes: (0000000.0.peg.1536 and 0000000.0.peg.1740 and 0000000.0.peg.1744 and 0000000.0.peg.2846) or (0000000.0.peg.1536 and 0000000.0.peg.2846) or (0000000.0.peg.1740 and 0000000.0.peg.1744)

38. 11-methyl-3-oxo-dodecanoyl-ACPNADP+ oxidoreductase, EC 1.1.1.100
   11-methyl-3-oxo-dodecanoyl-ACP + H+ + NADPH ⇌ 11-methyl-3-hydroxy-dodecanoyl-ACP + NADP+  (cytosol)
   Genes: 0000000.0.peg.1742 or 0000000.0.peg.68

39. 11-methyl-3-hydroxy-dodecanoyl-ACP hydro-lyase, EC 4.2.1.59
   11-methyl-3-hydroxy-dodecanoyl-ACP → 11-methyl-trans-dodec-2-enoyl-ACP + H2O  (cytosol)
   Genes: 0000000.0.peg.2611

40. 11-methyl-trans-dodec-2-enoyl-ACPNAD+ oxidoreductase (A-specific), EC 1.3.1.9
   11-methyl-trans-dodec-2-enoyl-ACP + H+ + NADH → 11-methyl-dodecanoyl-ACP + NAD+  (cytosol)
   Genes: 0000000.0.peg.2005

41. 11-methyl-dodecanoyl-ACPmalonyl-[acyl-carrier-protein] C-acyltransferase (decarboxylating), EC 2.3.1.41
   11-methyl-dodecanoyl-ACP + H+ + Malonyl-[acyl-carrier protein] → 13-methyl-3-oxo-tetra-decanoyl-ACP + acyl carrier protein + CO2  (cytosol)
   Genes: (0000000.0.peg.1536 and 0000000.0.peg.1740 and 0000000.0.peg.1744 and 0000000.0.peg.2846) or (0000000.0.peg.1536 and 0000000.0.peg.2846) or (0000000.0.peg.1740 and 0000000.0.peg.1744)

42. 13-methyl-3-oxo-tetra-decanoyl-ACPNADP+ oxidoreductase, EC 1.1.1.100
   13-methyl-3-oxo-tetra-decanoyl-ACP + H+ + NADPH ⇌ 13-methyl-3-hydroxy-tetra-decanoyl-ACP + NADP+  (cytosol)
   Genes: 0000000.0.peg.1742 or 0000000.0.peg.68

43. 13-methyl-3-hydroxy-tetra-decanoyl-ACP hydro-lyase, EC 4.2.1.59
   13-methyl-3-hydroxy-tetra-decanoyl-ACP → 13-methyl-trans-tetra-dec-2-enoyl-ACP + H2O  (cytosol)
   Genes: 0000000.0.peg.2611

44. 13-methyl-trans-tetra-dec-2-enoyl-ACPNAD+ oxidoreductase (A-specific), EC 1.3.1.9
   13-methyl-trans-tetra-dec-2-enoyl-ACP + H+ + NADH → 13-methyl-tetra-decanoyl-ACP + NAD+  (cytosol)
   Genes: 0000000.0.peg.2005

45. 13-methyl-tetra-decanoyl-ACPmalonyl-[acyl-carrier-protein] C-acyltransferase (decarboxylating), EC 2.3.1.41
   13-methyl-tetra-decanoyl-ACP + H+ + Malonyl-[acyl-carrier protein] → 15-methyl-3-oxo-hexa-decanoyl-ACP + acyl carrier protein + CO2  (cytosol)
   Genes: (0000000.0.peg.1536 and 0000000.0.peg.1740 and 0000000.0.peg.1744 and 0000000.0.peg.2846) or (0000000.0.peg.1536 and 0000000.0.peg.2846) or (0000000.0.peg.1740 and 0000000.0.peg.1744)

46. 15-methyl-3-oxo-hexa-decanoyl-ACPNADP+ oxidoreductase, EC 1.1.1.100
   15-methyl-3-oxo-hexa-decanoyl-ACP + H+ + NADPH ⇌ 15-methyl-3-hydroxy-hexa-decanoyl-ACP + NADP+  (cytosol)
   Genes: 0000000.0.peg.1742 or 0000000.0.peg.68

47. 15-methyl-3-hydroxy-hexa-decanoyl-ACP hydro-lyase, EC 4.2.1.59
   15-methyl-3-hydroxy-hexa-decanoyl-ACP → 15-methyl-trans-hexa-dec-2-enoyl-ACP + H2O  (cytosol)
   Genes: 0000000.0.peg.2611

48. 15-methyl-trans-hexa-dec-2-enoyl-ACPNAD+ oxidoreductase (A-specific), EC 1.3.1.9
   15-methyl-trans-hexa-dec-2-enoyl-ACP + H+ + NADH → 15-methyl-hexa-decanoyl-ACP + NAD+  (cytosol)
   Genes: 0000000.0.peg.2005

49. 4-methyl-3-oxo-hexanoyl-ACPmalonyl-[acyl-carrier-protein] C-acyltransferase (decarboxylating), EC 2.3.1.41
   2-methylbutanoyl-ACP,2-methylbutyryl-ACP + H+ + Malonyl-[acyl-carrier protein] → 4-methyl-3-oxo-hexanoyl-ACP + acyl carrier protein + CO2  (cytosol)
   Genes: (0000000.0.peg.1536 and 0000000.0.peg.1740 and 0000000.0.peg.1744 and 0000000.0.peg.2846) or (0000000.0.peg.1536 and 0000000.0.peg.2846) or (0000000.0.peg.1740 and 0000000.0.peg.1744)

50. 4-methyl-3-oxo-hexanoyl-ACPNADP+ oxidoreductase, EC 1.1.1.100
   4-methyl-3-oxo-hexanoyl-ACP + H+ + NADPH ⇌ 4-methyl-3-hydroxy-hexanoyl-ACP + NADP+  (cytosol)
   Genes: 0000000.0.peg.1742 or 0000000.0.peg.68

51. 4-methyl-3-hydroxy-hexanoyl-ACP hydro-lyase, EC 4.2.1.59
   4-methyl-3-hydroxy-hexanoyl-ACP → 4-methyl-trans-hex-2-enoyl-ACP + H2O  (cytosol)
   Genes: 0000000.0.peg.2611

52. 4-methyl-trans-hex-2-enoyl-ACPNAD+ oxidoreductase (A-specific), EC 1.3.1.9
   4-methyl-trans-hex-2-enoyl-ACP + H+ + NADH → 4-methyl-hexanoyl-ACP + NAD+  (cytosol)
   Genes: 0000000.0.peg.2005

53. 4-methyl-hexanoyl-ACPmalonyl-[acyl-carrier-protein] C-acyltransferase (decarboxylating), EC 2.3.1.41
   4-methyl-hexanoyl-ACP + H+ + Malonyl-[acyl-carrier protein] → 6-methyl-3-oxo-octanoyl-ACP + acyl carrier protein + CO2  (cytosol)
   Genes: (0000000.0.peg.1536 and 0000000.0.peg.1740 and 0000000.0.peg.1744 and 0000000.0.peg.2846) or (0000000.0.peg.1536 and 0000000.0.peg.2846) or (0000000.0.peg.1740 and 0000000.0.peg.1744)

54. 6-methyl-3-oxo-octanoyl-ACPNADP+ oxidoreductase, EC 1.1.1.100
   6-methyl-3-oxo-octanoyl-ACP + H+ + NADPH ⇌ 6-methyl-3-hydroxy-octanoyl-ACP + NADP+  (cytosol)
   Genes: 0000000.0.peg.1742 or 0000000.0.peg.68

55. 6-methyl-3-hydroxy-octanoyl-ACP hydro-lyase, EC 4.2.1.59
   6-methyl-3-hydroxy-octanoyl-ACP → 6-methyl-trans-oct-2-enoyl-ACP + H2O  (cytosol)
   Genes: 0000000.0.peg.2611

56. 6-methyl-trans-oct-2-enoyl-ACPNAD+ oxidoreductase (A-specific), EC 1.3.1.9
   6-methyl-trans-oct-2-enoyl-ACP + H+ + NADH → 6-methyl-octanoyl-ACP + NAD+  (cytosol)
   Genes: 0000000.0.peg.2005

57. 6-methyl-octanoyl-ACPmalonyl-[acyl-carrier-protein] C-acyltransferase (decarboxylating), EC 2.3.1.41
   6-methyl-octanoyl-ACP + H+ + Malonyl-[acyl-carrier protein] → 8-methyl-3-oxo-decanoyl-ACP + acyl carrier protein + CO2  (cytosol)
   Genes: (0000000.0.peg.1536 and 0000000.0.peg.1740 and 0000000.0.peg.1744 and 0000000.0.peg.2846) or (0000000.0.peg.1536 and 0000000.0.peg.2846) or (0000000.0.peg.1740 and 0000000.0.peg.1744)

58. 8-methyl-3-oxo-decanoyl-ACPNADP+ oxidoreductase, EC 1.1.1.100
   8-methyl-3-oxo-decanoyl-ACP + H+ + NADPH ⇌ 8-methyl-3-hydroxy-decanoyl-ACP + NADP+  (cytosol)
   Genes: 0000000.0.peg.1742 or 0000000.0.peg.68

59. 8-methyl-3-hydroxy-decanoyl-ACP hydro-lyase, EC 4.2.1.59
   8-methyl-3-hydroxy-decanoyl-ACP → 8-methyl-trans-dec-2-enoyl-ACP + H2O  (cytosol)
   Genes: 0000000.0.peg.2611

60. 8-methyl-trans-dec-2-enoyl-ACPNAD+ oxidoreductase (A-specific), EC 1.3.1.9
   8-methyl-trans-dec-2-enoyl-ACP + H+ + NADH → 8-methyl-decanoyl-ACP + NAD+  (cytosol)
   Genes: 0000000.0.peg.2005

61. 8-methyl-decanoyl-ACPmalonyl-[acyl-carrier-protein] C-acyltransferase (decarboxylating), EC 2.3.1.41
   8-methyl-decanoyl-ACP + H+ + Malonyl-[acyl-carrier protein] → 10-methyl-3-oxo-dodecanoyl-ACP + acyl carrier protein + CO2  (cytosol)
   Genes: (0000000.0.peg.1536 and 0000000.0.peg.1740 and 0000000.0.peg.1744 and 0000000.0.peg.2846) or (0000000.0.peg.1536 and 0000000.0.peg.2846) or (0000000.0.peg.1740 and 0000000.0.peg.1744)

62. 10-methyl-3-oxo-dodecanoyl-ACPNADP+ oxidoreductase, EC 1.1.1.100
   10-methyl-3-oxo-dodecanoyl-ACP + H+ + NADPH ⇌ 10-methyl-3-hydroxy-dodecanoyl-ACP + NADP+  (cytosol)
   Genes: 0000000.0.peg.1742 or 0000000.0.peg.68

63. 10-methyl-3-hydroxy-dodecanoyl-ACP hydro-lyase, EC 4.2.1.59
   10-methyl-3-hydroxy-dodecanoyl-ACP → 10-methyl-trans-dodec-2-enoyl-ACP + H2O  (cytosol)
   Genes: 0000000.0.peg.2611

64. 10-methyl-trans-dodec-2-enoyl-ACPNAD+ oxidoreductase (A-specific), EC 1.3.1.9
   10-methyl-trans-dodec-2-enoyl-ACP + H+ + NADH → 10-methyl-dodecanoyl-ACP + NAD+  (cytosol)
   Genes: 0000000.0.peg.2005

65. 10-methyl-dodecanoyl-ACPmalonyl-[acyl-carrier-protein] C-acyltransferase (decarboxylating), EC 2.3.1.41
   10-methyl-dodecanoyl-ACP + H+ + Malonyl-[acyl-carrier protein] → 12-methyl-3-oxo-tetra-decanoyl-ACP + acyl carrier protein + CO2  (cytosol)
   Genes: (0000000.0.peg.1536 and 0000000.0.peg.1740 and 0000000.0.peg.1744 and 0000000.0.peg.2846) or (0000000.0.peg.1536 and 0000000.0.peg.2846) or (0000000.0.peg.1740 and 0000000.0.peg.1744)

66. 12-methyl-3-oxo-tetra-decanoyl-ACPNADP+ oxidoreductase, EC 1.1.1.100
   12-methyl-3-oxo-tetra-decanoyl-ACP + H+ + NADPH ⇌ 12-methyl-3-hydroxy-tetra-decanoyl-ACP + NADP+  (cytosol)
   Genes: 0000000.0.peg.1742 or 0000000.0.peg.68

67. 12-methyl-3-hydroxy-tetra-decanoyl-ACP hydro-lyase, EC 4.2.1.59
   12-methyl-3-hydroxy-tetra-decanoyl-ACP → 12-methyl-trans-tetra-dec-2-enoyl-ACP + H2O  (cytosol)
   Genes: 0000000.0.peg.2611

68. 12-methyl-trans-tetra-dec-2-enoyl-ACPNAD+ oxidoreductase (A-specific), EC 1.3.1.9
   12-methyl-trans-tetra-dec-2-enoyl-ACP + H+ + NADH → 12-methyl-tetra-decanoyl-ACP + NAD+  (cytosol)
   Genes: 0000000.0.peg.2005

69. 12-methyl-tetra-decanoyl-ACPmalonyl-[acyl-carrier-protein] C-acyltransferase (decarboxylating), EC 2.3.1.41
   12-methyl-tetra-decanoyl-ACP + H+ + Malonyl-[acyl-carrier protein] → 14-methyl-3-oxo-hexa-decanoyl-ACP + acyl carrier protein + CO2  (cytosol)
   Genes: (0000000.0.peg.1536 and 0000000.0.peg.1740 and 0000000.0.peg.1744 and 0000000.0.peg.2846) or (0000000.0.peg.1536 and 0000000.0.peg.2846) or (0000000.0.peg.1740 and 0000000.0.peg.1744)

70. 14-methyl-3-oxo-hexa-decanoyl-ACPNADP+ oxidoreductase, EC 1.1.1.100
   14-methyl-3-oxo-hexa-decanoyl-ACP + H+ + NADPH ⇌ 14-methyl-3-hydroxy-hexa-decanoyl-ACP + NADP+  (cytosol)
   Genes: 0000000.0.peg.1742 or 0000000.0.peg.68

71. 14-methyl-3-hydroxy-hexa-decanoyl-ACP hydro-lyase, EC 4.2.1.59
   14-methyl-3-hydroxy-hexa-decanoyl-ACP → 14-methyl-trans-hexa-dec-2-enoyl-ACP + H2O  (cytosol)
   Genes: 0000000.0.peg.2611

72. 14-methyl-trans-hexa-dec-2-enoyl-ACPNAD+ oxidoreductase (A-specific), EC 1.3.1.9
   14-methyl-trans-hexa-dec-2-enoyl-ACP + H+ + NADH → 14-methyl-hexa-decanoyl-ACP + NAD+  (cytosol)
   Genes: 0000000.0.peg.2005

73. fatty-acid--CoA ligase (ANTEISO15), EC 6.2.1.3
   ATP + CoA + Fatty acid (Anteiso-C15:0) ⇌ fa4coa,Anteiso-C15:0 CoA Anteisopentadecanoyl-CoA + AMP + Diphosphate  (cytosol)
   Genes: 0000000.0.peg.1382 or 0000000.0.peg.1573 or 0000000.0.peg.1576 or 0000000.0.peg.1583 or (0000000.0.peg.1586 and 0000000.0.peg.1588 and 0000000.0.peg.1589) or 0000000.0.peg.2845 or 0000000.0.peg.2979 or 0000000.0.peg.714

74. fatty-acid--CoA ligase (ANTEISO17), EC 6.2.1.3
   ATP + CoA + Fatty acid (Anteiso-C17:0) ⇌ fa12coa,Anteiso-C17:0 CoA Anteisoheptadecanoyl-CoA + AMP + Diphosphate  (cytosol)
   Genes: 0000000.0.peg.1382 or 0000000.0.peg.1573 or 0000000.0.peg.1576 or 0000000.0.peg.1583 or (0000000.0.peg.1586 and 0000000.0.peg.1588 and 0000000.0.peg.1589) or 0000000.0.peg.2845 or 0000000.0.peg.2979 or 0000000.0.peg.714

75. fatty-acid--CoA ligase (ISO14), EC 6.2.1.3
   ATP + CoA + Fatty acid (Iso-C14:0) ⇌ AMP + fa1coa,Iso-C14:0 CoA Isotetradecanoyl-CoA + Diphosphate  (cytosol)
   Genes: 0000000.0.peg.1382 or 0000000.0.peg.1573 or 0000000.0.peg.1576 or 0000000.0.peg.1583 or (0000000.0.peg.1586 and 0000000.0.peg.1588 and 0000000.0.peg.1589) or 0000000.0.peg.2845 or 0000000.0.peg.2979 or 0000000.0.peg.714

76. fatty-acid--CoA ligase (ISO15), EC 6.2.1.3
   ATP + CoA + Fatty acid (Iso-C15:0) ⇌ AMP + fa3coa,Iso-C15:0 CoA Isopentadecanoyl-CoA + Diphosphate  (cytosol)
   Genes: 0000000.0.peg.1382 or 0000000.0.peg.1573 or 0000000.0.peg.1576 or 0000000.0.peg.1583 or (0000000.0.peg.1586 and 0000000.0.peg.1588 and 0000000.0.peg.1589) or 0000000.0.peg.2845 or 0000000.0.peg.2979 or 0000000.0.peg.714

77. fatty-acid--CoA ligase (ISO16), EC 6.2.1.3
   ATP + CoA + Fatty acid (iso-C16:0) ⇌ AMP + fa6coa,Iso-C16:0 CoA Isohexadecanoyl-CoA + Diphosphate  (cytosol)
   Genes: 0000000.0.peg.1382 or 0000000.0.peg.1573 or 0000000.0.peg.1576 or 0000000.0.peg.1583 or (0000000.0.peg.1586 and 0000000.0.peg.1588 and 0000000.0.peg.1589) or 0000000.0.peg.2845 or 0000000.0.peg.2979 or 0000000.0.peg.714

78. fatty-acid--CoA ligase (ISO17), EC 6.2.1.3
   ATP + CoA + Fatty acid (Iso-C17:0) ⇌ AMP + fa11coa, Iso-C17:0 CoA Isoheptadecanoyl-CoA + Diphosphate  (cytosol)
   Genes: 0000000.0.peg.1382 or 0000000.0.peg.1573 or 0000000.0.peg.1576 or 0000000.0.peg.1583 or (0000000.0.peg.1586 and 0000000.0.peg.1588 and 0000000.0.peg.1589) or 0000000.0.peg.2845 or 0000000.0.peg.2979 or 0000000.0.peg.714

79. 3-hydroxy-palmetoyl-ACP synthesis, EC 2.3.1.41
   2 H+ + Malonyl-[acyl-carrier protein] + Myristoyl-ACP (n-C14:0ACP) + NADPH → R-3-hydroxypalmitoyl-[acyl-carrier protein] + acyl carrier protein + CO2 + NADP+  (cytosol)